AGORA2 Streptococcus sanguinis SK1087: Thiamine metabolism
Organism: Streptococcus sanguinis SK1087
6 reactions and 11 genes.

- 4-Amino-2-methyl-5-phosphomethylpyrimidine + ATP → 2-Methyl-4-amino-5-hydroxymethylpyrimidine diphosphate + ADP in the cytosol. phosphomethylpyrimidine kinase (EC 2.7.4.7), encoded by 888824.3.1938_18.peg.
- H2O + thiamine(1+) triphosphate(4-) → H+ + phosphate + Thiamine diphosphate in the cytosol. Thiamine-Triphosphatase (EC 3.6.1.28), encoded by WP_002917049.1.
- ATP + L-cysteine + 1-deoxy-D-xylulose 5-phosphate + L-tyrosine → 4-Hydroxy-benzyl alcohol + 4-Methyl-5-(2-phosphoethyl)-thiazole + L-alanine + AMP + CO2 + H2O + H+ + Diphosphate in the cytosol. thiazole phosphate synthesis, encoded by unknown genes and (DQM63_RS05880 [WP_002902952.1] or WP_002920152.1 or WP_032913101.1 or HMPREF9397_RS08140) and unknown genes.
- ATP + Thiamin → AMP + H+ + Thiamine diphosphate in the cytosol. Thiamin Pyrophosphokinase (Ec 2.7.6.2), encoded by HMPREF9397_RS01210.
- H2O + Thiamin → 4-Amino-5-hydroxymethyl-2-methylpyrimidine + 4-Methyl-5-(2-hydroxyethyl)-thiazole + H+ in the cytosol. thiaminase (EC 3.5.99.2), encoded by HMPREF9397_RS06030 or WP_002919394.1.
- ATP + Thiamin monophosphate → ADP + Thiamine diphosphate in the cytosol. thiamine-phosphate kinase (EC 2.7.4.16), encoded by HMPREF9397_RS04195 or WP_002919716.1.

Genes: 888824.3.1938_18.peg, WP_002917049.1, DQM63_RS05880, WP_002920152.1, WP_032913101.1, HMPREF9397_RS08140, HMPREF9397_RS01210, HMPREF9397_RS06030, WP_002919394.1, HMPREF9397_RS04195, WP_002919716.1